D-Arginine and D-ornithine metabolism in an organism or community that the file does not name
Subsystem of S19_minglc_871_04-11-2021 (andreas-wagner-uzh/community-assembly-2022), a genome-scale metabolic model of an organism or community that the file does not name. It holds 4 reactions.
The model file names no subsystems; reactions are grouped by the subsystem or pathway that their identifiers have in BiGG, VMH, KEGG or MetaCyc, so a group may be only a fragment of its pathway.

1. L-Arginine racemase (R00567)
   L-Arginine ⇌ D-Arginine  (cytosol)

2. L-Ornithine racemase (R00672)
   Ornithine ⇌ D-Ornithine  (cytosol)

3. D-Ornithine 4,5-aminomutase (R02461)
   D-Ornithine ⇌ 2,4-Diaminopentanoate  (cytosol)

4. D-Ornithine:oxygen oxidoreductase (deaminating) (R02457)
   H2O + O2 + D-Ornithine → NH3 + H2O2 + 2-Oxo-5-aminovalerate  (cytosol)